Glycine, serine and threonine metabolism in an organism or community that the file does not name
Subsystem of Eubacterium_12 (cgj-tang/MAMBO_MCMC_run), a genome-scale metabolic model of an organism or community that the file does not name. It holds 5 reactions and 15 genes.
The model file names no subsystems; reactions are grouped by the subsystem or pathway that their identifiers have in BiGG, VMH, KEGG or MetaCyc, so a group may be only a fragment of its pathway.

- H2O + O-Phospho-L-homoserine -> Phosphate + H+ + L-Threonine in the cytosol_0. O-Phospho-L-homoserine phospho-lyase (adding water) (EC 4.2.3.1, 4.2.99.2), encoded by (kb|g.26966.CDS.1552) or (kb|g.26966.CDS.1195) or (kb|g.26966.CDS.1639).
- H2O + Cystathionine -> NH3 + L-Cysteine + 2-Oxobutyrate in the cytosol_0. L-Cystathionine Lysteine-lyase (deaminating) (EC 4.4.1.1), encoded by (kb|g.26966.CDS.2830) or (kb|g.26966.CDS.1110).
- H2O + Glycine + 5-10-Methylenetetrahydrofolate <-> L-Serine + Tetrahydrofolate in the cytosol_0. 5,10-Methylenetetrahydrofolate:glycine hydroxymethyltransferase (EC 2.1.2.1), encoded by (kb|g.26966.CDS.1173) or (kb|g.26966.CDS.1644) or (kb|g.26966.CDS.1106).
- ATP + L-Aspartate + H+ <-> ADP + 4-Phospho-L-aspartate in the cytosol_0. ATP:L-aspartate 4-phosphotransferase (EC 2.7.2.4), encoded by (kb|g.26966.CDS.97) or (kb|g.26966.CDS.2969) or (kb|g.26966.CDS.1222) or (kb|g.26966.CDS.370) or (kb|g.26966.CDS.2943).
- NADPH + 4-Phospho-L-aspartate -> NADP + Phosphate + L-Aspartate4-semialdehyde in the cytosol_0. L-Aspartate-4-semialdehyde:NADP+ oxidoreductase (phosphorylating) (EC 1.2.1.11), encoded by (kb|g.26966.CDS.2486) or (kb|g.26966.CDS.2608).